AGORA2 Salmonella enterica subsp enterica serovar Enteritidis str 33944: Peptide metabolism
Organism: Salmonella enterica subsp enterica serovar Enteritidis str 33944
18 reactions and 9 genes.

1. Hydrolysis of L-alanyl-L-aspartate (ALAASP1c), EC 3.4.11.23
   L-alanyl-L-aspartate + H2O <-> L-alanine + L-aspartate  (cytosol)
   Genes: (WP_001018214.1 or SEEE3944_RS34040) or SEEE3944_RS31080 or SEEE3944_RS32450 or SEEE3944_RS26980 or SEEE3944_RS29215 or (WP_000133534.1 or SEEE3944_RS46505) or (SEEE3944_RS33625 or SEEE3944_RS29215)

2. Hydrolysis of L-alanyl-L-glutamine (ALAGLN1c), EC 3.4.11.23
   L-alanyl-L-glutamine + H2O <-> L-alanine + L-glutamine  (cytosol)
   Genes: (SEEE3944_RS34040 or WP_001018214.1) or SEEE3944_RS31080 or SEEE3944_RS32450 or SEEE3944_RS26980 or SEEE3944_RS29215 or (SEEE3944_RS46505 or WP_000133534.1) or (SEEE3944_RS33625 or SEEE3944_RS29215)

3. Hydrolysis of L-alanyl-L-glutamate (ALAGLU1c), EC 3.4.11.23
   L-alanyl-L-glutamate + H2O <-> L-alanine + L-glutamate  (cytosol)
   Genes: (SEEE3944_RS34040 or WP_001018214.1) or SEEE3944_RS31080 or SEEE3944_RS32450 or SEEE3944_RS26980 or SEEE3944_RS29215 or (WP_000133534.1 or SEEE3944_RS46505) or (SEEE3944_RS33625 or SEEE3944_RS29215)

4. Hydrolysis of L-alanylglycine (ALAGLY1c), EC 3.4.11.23
   L-alanylglycine + H2O <-> L-alanine + Glycine  (cytosol)
   Genes: (WP_001018214.1 or SEEE3944_RS34040) or SEEE3944_RS31080 or SEEE3944_RS32450 or SEEE3944_RS26980 or SEEE3944_RS29215 or (WP_000133534.1 or SEEE3944_RS46505) or (SEEE3944_RS29215 or SEEE3944_RS33625)

5. Hydrolysis of L-alanyl-L-histidine (ALAHIS1c), EC 3.4.11.23
   L-alanyl-L-histidine + H2O <-> L-alanine + L-histidine  (cytosol)
   Genes: (WP_001018214.1 or SEEE3944_RS34040) or SEEE3944_RS31080 or SEEE3944_RS32450 or SEEE3944_RS26980 or SEEE3944_RS29215 or (WP_000133534.1 or SEEE3944_RS46505) or (SEEE3944_RS33625 or SEEE3944_RS29215)

6. Hydrolysis of L-alanyl-L-leucine (ALALEU1c), EC 3.4.11.23
   L-alanyl-L-leucine + H2O <-> L-alanine + L-leucine  (cytosol)
   Genes: (WP_001018214.1 or SEEE3944_RS34040) or SEEE3944_RS31080 or SEEE3944_RS32450 or SEEE3944_RS26980 or SEEE3944_RS29215 or (SEEE3944_RS46505 or WP_000133534.1) or (SEEE3944_RS33625 or SEEE3944_RS29215)

7. Hydrolysis of L-alanyl-L-threonine (ALATHR1c), EC 3.4.11.23
   L-alanyl-L-threonine + H2O <-> L-alanine + L-threonine  (cytosol)
   Genes: (SEEE3944_RS34040 or WP_001018214.1) or SEEE3944_RS31080 or SEEE3944_RS32450 or SEEE3944_RS26980 or SEEE3944_RS29215 or (WP_000133534.1 or SEEE3944_RS46505) or (SEEE3944_RS33625 or SEEE3944_RS29215)

8. Hydrolysis of L-methionyl-L-alanine (METALA1c), EC 3.4.11.23
   H2O + L-methionyl-L-alanine <-> L-alanine + L-methionine  (cytosol)
   Genes: (WP_001018214.1 or SEEE3944_RS34040) or SEEE3944_RS31080 or SEEE3944_RS32450 or SEEE3944_RS26980 or SEEE3944_RS29215 or (SEEE3944_RS46505 or WP_000133534.1) or (SEEE3944_RS33625 or SEEE3944_RS29215)

9. Hydrolysis of Glycyl-L-methionine (GLYMET1c), EC 3.4.11.23
   Glycyl-L-methionine + H2O <-> Glycine + L-methionine  (cytosol)
   Genes: (SEEE3944_RS34040 or WP_001018214.1) or SEEE3944_RS31080 or SEEE3944_RS32450 or SEEE3944_RS26980 or SEEE3944_RS29215 or (WP_000133534.1 or SEEE3944_RS46505) or (SEEE3944_RS33625 or SEEE3944_RS29215)

10. Hydrolysis of Glycyl-L-asparagine (GLYASN1c), EC 3.4.11.23
   Glycyl-L-asparagine + H2O <-> L-asparagine + Glycine  (cytosol)
   Genes: (WP_001018214.1 or SEEE3944_RS34040) or SEEE3944_RS31080 or SEEE3944_RS32450 or SEEE3944_RS26980 or SEEE3944_RS29215 or (WP_000133534.1 or SEEE3944_RS46505) or (SEEE3944_RS29215 or SEEE3944_RS33625)

11. Hydrolysis of Glycyl-L-aspartate (GLYASP1c), EC 3.4.11.23
   Glycyl-L-aspartate + H2O <-> L-aspartate + Glycine  (cytosol)
   Genes: (WP_001018214.1 or SEEE3944_RS34040) or SEEE3944_RS31080 or SEEE3944_RS32450 or SEEE3944_RS26980 or SEEE3944_RS29215 or (WP_000133534.1 or SEEE3944_RS46505) or (SEEE3944_RS29215 or SEEE3944_RS33625)

12. Hydrolysis of Glycyl-L-glutamine (GLYGLN1c), EC 3.4.11.23
   Glycyl-L-glutamine + H2O <-> L-glutamine + Glycine  (cytosol)
   Genes: (SEEE3944_RS34040 or WP_001018214.1) or SEEE3944_RS31080 or SEEE3944_RS32450 or SEEE3944_RS26980 or SEEE3944_RS29215 or (WP_000133534.1 or SEEE3944_RS46505) or (SEEE3944_RS33625 or SEEE3944_RS29215)

13. Hydrolysis of Glycyl-L-glutamate (GLYGLU1c), EC 3.4.11.23
   Glycyl-L-glutamate + H2O <-> L-glutamate + Glycine  (cytosol)
   Genes: (SEEE3944_RS34040 or WP_001018214.1) or SEEE3944_RS31080 or SEEE3944_RS32450 or SEEE3944_RS26980 or SEEE3944_RS29215 or (SEEE3944_RS46505 or WP_000133534.1) or (SEEE3944_RS29215 or SEEE3944_RS33625)

14. Hydrolysis of Glycylleucine (GLYLEUHYDROc), EC 3.4.11.2
   Glycylleucine + H2O <-> Glycine + L-leucine  (cytosol)
   Genes: (WP_001018214.1 or SEEE3944_RS34040) or SEEE3944_RS31080 or SEEE3944_RS32450 or SEEE3944_RS26980 or SEEE3944_RS29215 or (WP_000133534.1 or SEEE3944_RS46505) or (SEEE3944_RS33625 or SEEE3944_RS29215)

15. Hydrolysis of Glycylphenylalanine (GLYPHEHYc), EC 3.4.11.2
   Glycylphenylalanine + H2O <-> Glycine + L-phenylalanine  (cytosol)
   Genes: (WP_001018214.1 or SEEE3944_RS34040) or SEEE3944_RS31080 or SEEE3944_RS32450 or SEEE3944_RS26980 or SEEE3944_RS29215 or (SEEE3944_RS46505 or WP_000133534.1) or (SEEE3944_RS29215 or SEEE3944_RS33625)

16. Hydrolysis of Prolylglycine (GLYPROPRO1c), EC 3.4.13.18
   Glycylproline + H2O <-> Glycine + L-proline  (cytosol)
   Genes: (SEEE3944_RS34040 or WP_001018214.1) or SEEE3944_RS31080 or SEEE3944_RS32450 or SEEE3944_RS26980 or SEEE3944_RS29215 or (SEEE3944_RS46505 or WP_000133534.1) or (SEEE3944_RS29215 or SEEE3944_RS33625)

17. Hydrolysis of Glycyl-L-tyrosine (GLYTYR1c), EC 3.4.11.23
   Glycyl-L-tyrosine + H2O <-> Glycine + L-tyrosine  (cytosol)
   Genes: (SEEE3944_RS34040 or WP_001018214.1) or SEEE3944_RS31080 or SEEE3944_RS32450 or SEEE3944_RS26980 or SEEE3944_RS29215 or (SEEE3944_RS46505 or WP_000133534.1) or (SEEE3944_RS29215 or SEEE3944_RS33625)

18. Gly-Cys aminopeptidase (AMPTASEGC)
   Gly-Cys + H2O -> L-cysteine + Glycine  (cytosol)
   Genes: (SEEE3944_RS34040 or WP_001018214.1) or SEEE3944_RS31080 or SEEE3944_RS32450 or SEEE3944_RS26980 or SEEE3944_RS29215 or (SEEE3944_RS46505 or WP_000133534.1) or (SEEE3944_RS29215 or SEEE3944_RS33625)

Genes: WP_001018214.1, SEEE3944_RS34040, SEEE3944_RS31080, SEEE3944_RS32450, SEEE3944_RS26980, SEEE3944_RS29215, WP_000133534.1, SEEE3944_RS46505, SEEE3944_RS33625